A KEGG organism pathway
Organism: Acidovorax sp. FHTAMBA (Prokaryotes > Bacteria > Betaproteobacteria > Acidovorax)
Genes are placed on KEGG's reference pathway by orthology. The organism may not use every step.
Only part of this genome's gene assignments is listed here.

Reactions
- 2-Hydroxy-cis-hex-2,4-dienoate => 4-Hydroxy-2-oxohexanoic acid. 2-Hydroxy-cis-hex-2,4-dienoate + H2O <=> 4-Hydroxy-2-oxohexanoic acid (R05864, EC 4.2.1.132). Catalysed by 2-oxopent-4-enoate/cis-2-oxohex-4-enoate hydratase: dmpE (AAFF19_09470).

The pathway described above: Steroid degradation - Acidovorax sp. FHTAMBA
KEGG pathway acix00984
Class: Metabolism > Xenobiotics biodegradation and metabolism
